L_lactis_NZ9000 (DriesClose/Validation-PaRMMoSaHN): 9-cis, 11-trans-octadecadienoyl-CoA degradation (isomerase-dependent, yeast)
Organism: an organism or community that the file does not name
19 reactions and 1 gene.

- CoA + 3-Oxoadipyl-CoA → Acetyl-CoA + Succinyl-CoA in the cytosol. Succinyl-CoA:acetyl-CoA C-acyltransferase (EC 2.3.1.9, 2.3.1.16), encoded by KDHFCO_04870.
- Acetyl-CoA + Propionyl-CoA ⇌ CoA + 2-Methylacetoacetyl-CoA in the cytosol. acetyl-CoA:propanoyl-CoA 2-C-acetyltransferase (EC 2.3.1.9, 2.3.1.16), encoded by KDHFCO_04870.
- Acetyl-CoA + Butyryl-CoA ⇌ CoA + 3-Oxohexanoyl-CoA in the cytosol. butanoyl-CoA:acetyl-CoA C-butanoyltransferase (EC 2.3.1.9, 2.3.1.16), encoded by KDHFCO_04870.
- Acetyl-CoA + Octanoyl-CoA ⇌ CoA + 3-Oxodecanoyl-CoA in the cytosol. Octanoyl-CoA:acetyl-CoA C-acyltransferase (EC 2.3.1.9, 2.3.1.16), encoded by KDHFCO_04870.
- Acetyl-CoA + Myristoyl-CoA ⇌ CoA + 3-Oxopalmitoyl-CoA in the cytosol. myristoyl-CoA:acetylCoA C-myristoyltransferase (EC 2.3.1.9, 2.3.1.16), encoded by KDHFCO_04870.
- Acetyl-CoA + Decanoyl-CoA ⇌ CoA + 3-Oxododecanoyl-CoA in the cytosol. Decanoyl-CoA:acetyl-CoA C-acyltransferase (EC 2.3.1.9, 2.3.1.16), encoded by KDHFCO_04870.
- Acetyl-CoA + Hexanoyl-CoA ⇌ CoA + 3-Oxooctanoyl-CoA in the cytosol. Hexanoyl-CoA:acetyl-CoA C-acyltransferase (EC 2.3.1.9, 2.3.1.16), encoded by KDHFCO_04870.
- CoA + Benzoyl acetyl-CoA ⇌ H+ + Acetyl-CoA + Benzoyl-CoA in the cytosol. rxn03796 (EC 2.3.1.9, 2.3.1.16), encoded by KDHFCO_04870.
- Acetyl-CoA + Acyl-CoA ⇌ CoA + 3-Oxoacyl-CoA in the cytosol. Acyl-CoA:acetyl-CoA C-acyltransferase (EC 2.3.1.9, 2.3.1.16), encoded by KDHFCO_04870.
- Acetyl-CoA + Lauroyl-CoA ⇌ CoA + 3-Oxotetradecanoyl-CoA in the cytosol. Lauroyl-CoA:acetyl-CoA C-acyltransferase (EC 2.3.1.9, 2.3.1.16), encoded by KDHFCO_04870.
- Acetyl-CoA + OPC6-CoA ⇌ CoA + 3-Oxo-OPC8-CoA in the cytosol. rxn07681 (EC 2.3.1.9, 2.3.1.16), encoded by KDHFCO_04870.
- Acetyl-CoA + OPC4-CoA ⇌ CoA + 3-Oxo-OPC6-CoA in the cytosol. rxn07685 (EC 2.3.1.9, 2.3.1.16), encoded by KDHFCO_04870.
- Acetyl-CoA + (+)-7-Isojasmonic acid CoA ⇌ CoA + 3-Oxo-OPC4-CoA in the cytosol. rxn07689 (EC 2.3.1.9, 2.3.1.16), encoded by KDHFCO_04870.
- Acetyl-CoA + (4Z,7Z,10Z,13Z,16Z,19Z)-Docosahexaenoyl-CoA ⇌ CoA + (6Z,9Z,12Z,15Z,18Z,21Z)-3-Oxotetracosahexa-6,9,12,15,18,21-enoyl-CoA in the cytosol. rxn07727 (EC 2.3.1.9, 2.3.1.16), encoded by KDHFCO_04870.
- Acetyl-CoA + (4Z,7Z,10Z,13Z,16Z)-Docosapentaenoyl-CoA ⇌ CoA + (6Z,9Z,12Z,15Z,18Z)-3-Oxotetracosapenta-6,9,12,15,18-enoyl-CoA in the cytosol. rxn07743 (EC 2.3.1.9, 2.3.1.16), encoded by KDHFCO_04870.
- CoA + 7-Methyl-3-oxo-6-octenoyl-CoA ⇌ Acetyl-CoA + 5-Methylhex-4-enoyl-CoA in the cytosol. 7-methyl-3-oxo-6-octenoyl-CoA:acetyl-CoA C-acyltransferase (EC 2.3.1.9, 2.3.1.16), encoded by KDHFCO_04870.
- CoA + 5-Methyl-3-oxo-4-hexenoyl-CoA ⇌ H+ + Acetyl-CoA + Dimethylacryloyl-CoA in the cytosol. 3-methylcrotonyl-CoA:acetyl-CoA C-acyltransferase (EC 2.3.1.9, 2.3.1.16), encoded by KDHFCO_04870.
- CoA + 3alpha,7alpha-Dihydroxy-5beta-24-oxocholestanoyl-CoA → Propionyl-CoA + Chenodeoxyglycocholoyl-CoA in the cytosol. acetyl-CoA C-acyltransferase, putative / 3-ketoacyl-CoA thiolase, putative (EC 2.3.1.9, 2.3.1.16), encoded by KDHFCO_04870.
- CoA + 3-Oxostearoyl-CoA → H+ + Acetyl-CoA + Palmitoyl-CoA in the cytosol. 3-ketoacyl-CoA thiolase (EC 2.3.1.9, 2.3.1.16), encoded by KDHFCO_04870.